KBase model GCF_000317935.1: Biotin metabolism
Organism: Bordetella parapertussis Bpp5
4 reactions and 4 genes.
The model file names no subsystems; reactions are grouped by the subsystem or pathway that their identifiers have in BiGG, VMH, KEGG or MetaCyc, so a group may be only a fragment of its pathway.

reaction | equation | compartment | EC | gene rule | PMID
rxn08179_c0: Biotin sulfoxide reductase | NADPH + H+ + d-biotin d-sulfoxide ⇌ H2O + NADP + BIOT | cytosol | - | BN117_4357 | -
rxn02297_c0: 6-Carboxyhexanoyl-CoA:L-alanine C-carboxyhexanoyltransferase (decarboxylating) | L-Alanine + H+ + Pimeloyl-CoA → CoA + CO2 + 8-Amino-7-oxononanoate | cytosol | 2.3.1.47 | BN117_3085 | -
rxn02312_c0: S-Adenosyl-L-methionine:8-amino-7-oxononanoate aminotransferase | S-Adenosyl-L-methionine + 8-Amino-7-oxononanoate ⇌ 7-8-Diaminononanoate + S-Adenosyl-4-methylthio-2-oxobutanoate | cytosol | 2.6.1.62 | BN117_3084 | -
rxn02277_c0: 7,8-Diaminononanoate:carbon-dioxide cyclo-ligase | ATP + CO2 + 7-8-Diaminononanoate → ADP + Phosphate + 3 H+ + Dethiobiotin | cytosol | 6.3.3.3 | BN117_3087 | -